ecModel_batch (SysBioChalmers/workshops): Glycerophospholipid metabolism (part 8 of 10)
Organism: Saccharomyces cerevisiae S288C
1019 reactions and 41 genes.

- 1-acylglycerophosphocholine (16:1) [mitochondrial membrane] + cardiolipin (1-18:1, 2-18:1, 3-18:0, 4-16:1) [mitochondrial membrane] + 8.2305e-06 prot_Q06510 [cytoplasm] → monolysocardiolipin (2-18:1, 3-18:0, 4-16:1) [mitochondrial membrane] + phosphatidylcholine (1-16:1, 2-18:1) [mitochondrial membrane]. MLCL (2-18:1, 3-18:0, 4-16:1):PC (1-16:1, 2-18:1) acyltransferase, mitochondrial membrane (reversible) (No1), encoded by TAZ1 [YPR140W].
- monolysocardiolipin (2-18:1, 3-18:1, 4-16:1) [mitochondrial membrane] + phosphatidylcholine (1-16:1, 2-18:1) [mitochondrial membrane] + 8.2305e-06 prot_Q06510 [cytoplasm] → 1-acylglycerophosphocholine (16:1) [mitochondrial membrane] + cardiolipin (1-18:1, 2-18:1, 3-18:1, 4-16:1) [mitochondrial membrane]. MLCL (2-18:1, 3-18:1, 4-16:1):PC (1-16:1, 2-18:1) acyltransferase, mitochondrial membrane (No1), encoded by TAZ1 [YPR140W].
- 1-acylglycerophosphocholine (16:1) [mitochondrial membrane] + cardiolipin (1-18:1, 2-18:1, 3-18:1, 4-16:1) [mitochondrial membrane] + 8.2305e-06 prot_Q06510 [cytoplasm] → monolysocardiolipin (2-18:1, 3-18:1, 4-16:1) [mitochondrial membrane] + phosphatidylcholine (1-16:1, 2-18:1) [mitochondrial membrane]. MLCL (2-18:1, 3-18:1, 4-16:1):PC (1-16:1, 2-18:1) acyltransferase, mitochondrial membrane (reversible) (No1), encoded by TAZ1 [YPR140W].
- monolysocardiolipin (2-18:1, 3-18:1, 4-16:1) [mitochondrial membrane] + phosphatidylcholine (1-16:0, 2-18:1) [mitochondrial membrane] + 8.2305e-06 prot_Q06510 [cytoplasm] → 1-acylglycerophosphocholine (16:0) [mitochondrial membrane] + cardiolipin (1-18:1, 2-18:1, 3-18:1, 4-16:1) [mitochondrial membrane]. MLCL (2-18:1, 3-18:1, 4-16:1):PC (1-16:0, 2-18:1) acyltransferase, mitochondrial membrane (No1), encoded by TAZ1 [YPR140W].
- 1-acylglycerophosphocholine (16:0) [mitochondrial membrane] + cardiolipin (1-18:1, 2-18:1, 3-18:1, 4-16:1) [mitochondrial membrane] + 8.2305e-06 prot_Q06510 [cytoplasm] → monolysocardiolipin (2-18:1, 3-18:1, 4-16:1) [mitochondrial membrane] + phosphatidylcholine (1-16:0, 2-18:1) [mitochondrial membrane]. MLCL (2-18:1, 3-18:1, 4-16:1):PC (1-16:0, 2-18:1) acyltransferase, mitochondrial membrane (reversible) (No1), encoded by TAZ1 [YPR140W].
- monolysocardiolipin (2-18:1, 3-16:0, 4-18:1) [mitochondrial membrane] + phosphatidylcholine (1-16:0, 2-18:1) [mitochondrial membrane] + 8.2305e-06 prot_Q06510 [cytoplasm] → 1-acylglycerophosphocholine (16:0) [mitochondrial membrane] + cardiolipin (1-18:1, 2-18:1, 3-16:0, 4-18:1) [mitochondrial membrane]. MLCL (2-18:1, 3-16:0, 4-18:1):PC (1-16:0, 2-18:1) acyltransferase, mitochondrial membrane (No1), encoded by TAZ1 [YPR140W].
- cardiolipin (1-16:1, 2-18:1, 3-16:0, 4-18:1) [mitochondrial membrane] + 1-acylglycerophosphocholine (16:0) [mitochondrial membrane] + 8.2305e-06 prot_Q06510 [cytoplasm] → monolysocardiolipin (2-18:1, 3-16:0, 4-18:1) [mitochondrial membrane] + phosphatidylcholine (1-16:0, 2-16:1) [mitochondrial membrane]. MLCL (2-18:1, 3-16:0, 4-18:1):PC (1-16:0, 2-16:1) acyltransferase, mitochondrial membrane (reversible) (No1), encoded by TAZ1 [YPR140W].
- monolysocardiolipin (2-18:1, 3-16:0, 4-18:1) [mitochondrial membrane] + phosphatidylcholine (1-16:0, 2-16:1) [mitochondrial membrane] + 8.2305e-06 prot_Q06510 [cytoplasm] → cardiolipin (1-16:1, 2-18:1, 3-16:0, 4-18:1) [mitochondrial membrane] + 1-acylglycerophosphocholine (16:0) [mitochondrial membrane]. MLCL (2-18:1, 3-16:0, 4-18:1):PC (1-16:0, 2-16:1) acyltransferase, mitochondrial membrane (No1), encoded by TAZ1 [YPR140W].
- H2O [mitochondrial membrane] + cardiolipin (1-16:1, 2-18:1, 3-16:0, 4-18:1) [mitochondrial membrane] + 1.7253e-06 prot_P53264 [cytoplasm] → H+ [mitochondrial membrane] + palmitate [mitochondrial membrane] + monolysocardiolipin (1-16:1, 2-18:1, 4-18:1) [mitochondrial membrane]. CL (1-16:1, 2-18:1, 3-16:0, 4-18:1) phospholipase (3-position), mitochondrial membrane (No1), encoded by CLD1 [YGR110W].
- monolysocardiolipin (1-16:1, 2-18:1, 4-18:1) [mitochondrial membrane] + phosphatidylcholine (1-16:0, 2-16:1) [mitochondrial membrane] + 8.2305e-06 prot_Q06510 [cytoplasm] → cardiolipin (1-16:1, 2-18:1, 3-16:1, 4-18:1) [mitochondrial membrane] + 1-acylglycerophosphocholine (16:0) [mitochondrial membrane]. MLCL (1-16:1, 2-18:1, 4-18:1):PC (1-16:0, 2-16:1) acyltransferase, mitochondrial membrane (No1), encoded by TAZ1 [YPR140W].
- cardiolipin (1-16:1, 2-18:1, 3-16:1, 4-18:1) [mitochondrial membrane] + 1-acylglycerophosphocholine (16:0) [mitochondrial membrane] + 8.2305e-06 prot_Q06510 [cytoplasm] → monolysocardiolipin (2-18:1, 3-16:1, 4-18:1) [mitochondrial membrane] + phosphatidylcholine (1-16:0, 2-16:1) [mitochondrial membrane]. MLCL (2-18:1, 3-16:1, 4-18:1):PC (1-16:0, 2-16:1) acyltransferase, mitochondrial membrane (reversible) (No1), encoded by TAZ1 [YPR140W].
- monolysocardiolipin (2-18:1, 3-16:1, 4-18:1) [mitochondrial membrane] + phosphatidylcholine (1-16:0, 2-16:1) [mitochondrial membrane] + 8.2305e-06 prot_Q06510 [cytoplasm] → cardiolipin (1-16:1, 2-18:1, 3-16:1, 4-18:1) [mitochondrial membrane] + 1-acylglycerophosphocholine (16:0) [mitochondrial membrane]. MLCL (2-18:1, 3-16:1, 4-18:1):PC (1-16:0, 2-16:1) acyltransferase, mitochondrial membrane (No1), encoded by TAZ1 [YPR140W].
- cardiolipin (1-16:1, 2-18:1, 3-16:1, 4-18:1) [mitochondrial membrane] + 1-acylglycerophosphocholine (16:1) [mitochondrial membrane] + 8.2305e-06 prot_Q06510 [cytoplasm] → monolysocardiolipin (2-18:1, 3-16:1, 4-18:1) [mitochondrial membrane] + phosphatidylcholine (1-16:1, 2-16:1) [mitochondrial membrane]. MLCL (2-18:1, 3-16:1, 4-18:1):PC (1-16:1, 2-16:1) acyltransferase, mitochondrial membrane (reversible) (No1), encoded by TAZ1 [YPR140W].
- monolysocardiolipin (2-18:1, 3-16:1, 4-18:1) [mitochondrial membrane] + phosphatidylcholine (1-16:1, 2-16:1) [mitochondrial membrane] + 8.2305e-06 prot_Q06510 [cytoplasm] → cardiolipin (1-16:1, 2-18:1, 3-16:1, 4-18:1) [mitochondrial membrane] + 1-acylglycerophosphocholine (16:1) [mitochondrial membrane]. MLCL (2-18:1, 3-16:1, 4-18:1):PC (1-16:1, 2-16:1) acyltransferase, mitochondrial membrane (No1), encoded by TAZ1 [YPR140W].
- cardiolipin (1-16:1, 2-18:1, 3-16:1, 4-18:1) [mitochondrial membrane] + 1-acylglycerophosphocholine (18:0) [mitochondrial membrane] + 8.2305e-06 prot_Q06510 [cytoplasm] → monolysocardiolipin (2-18:1, 3-16:1, 4-18:1) [mitochondrial membrane] + phosphatidylcholine (1-18:0, 2-16:1) [mitochondrial membrane]. MLCL (2-18:1, 3-16:1, 4-18:1):PC (1-18:0, 2-16:1) acyltransferase, mitochondrial membrane (reversible) (No1), encoded by TAZ1 [YPR140W].
- monolysocardiolipin (2-18:1, 3-16:1, 4-18:1) [mitochondrial membrane] + phosphatidylcholine (1-18:0, 2-16:1) [mitochondrial membrane] + 8.2305e-06 prot_Q06510 [cytoplasm] → cardiolipin (1-16:1, 2-18:1, 3-16:1, 4-18:1) [mitochondrial membrane] + 1-acylglycerophosphocholine (18:0) [mitochondrial membrane]. MLCL (2-18:1, 3-16:1, 4-18:1):PC (1-18:0, 2-16:1) acyltransferase, mitochondrial membrane (No1), encoded by TAZ1 [YPR140W].
- cardiolipin (1-16:1, 2-18:1, 3-16:1, 4-18:1) [mitochondrial membrane] + 1-acylglycerophosphocholine (18:1) [mitochondrial membrane] + 8.2305e-06 prot_Q06510 [cytoplasm] → monolysocardiolipin (2-18:1, 3-16:1, 4-18:1) [mitochondrial membrane] + phosphatidylcholine (1-18:1, 2-16:1) [mitochondrial membrane]. MLCL (2-18:1, 3-16:1, 4-18:1):PC (1-18:1, 2-16:1) acyltransferase, mitochondrial membrane (reversible) (No1), encoded by TAZ1 [YPR140W].
- monolysocardiolipin (2-18:1, 3-16:1, 4-18:1) [mitochondrial membrane] + phosphatidylcholine (1-18:1, 2-16:1) [mitochondrial membrane] + 8.2305e-06 prot_Q06510 [cytoplasm] → cardiolipin (1-16:1, 2-18:1, 3-16:1, 4-18:1) [mitochondrial membrane] + 1-acylglycerophosphocholine (18:1) [mitochondrial membrane]. MLCL (2-18:1, 3-16:1, 4-18:1):PC (1-18:1, 2-16:1) acyltransferase, mitochondrial membrane (No1), encoded by TAZ1 [YPR140W].
- cardiolipin (1-16:1, 2-18:1, 3-16:1, 4-18:1) [mitochondrial membrane] + 1-acylglycerophosphocholine (16:0) [mitochondrial membrane] + 8.2305e-06 prot_Q06510 [cytoplasm] → monolysocardiolipin (1-16:1, 2-18:1, 4-18:1) [mitochondrial membrane] + phosphatidylcholine (1-16:0, 2-16:1) [mitochondrial membrane]. MLCL (1-16:1, 2-18:1, 4-18:1):PC (1-16:0, 2-16:1) acyltransferase, mitochondrial membrane (reversible) (No1), encoded by TAZ1 [YPR140W].
- monolysocardiolipin (1-16:1, 2-18:1, 4-18:1) [mitochondrial membrane] + phosphatidylcholine (1-16:1, 2-16:1) [mitochondrial membrane] + 8.2305e-06 prot_Q06510 [cytoplasm] → cardiolipin (1-16:1, 2-18:1, 3-16:1, 4-18:1) [mitochondrial membrane] + 1-acylglycerophosphocholine (16:1) [mitochondrial membrane]. MLCL (1-16:1, 2-18:1, 4-18:1):PC (1-16:1, 2-16:1) acyltransferase, mitochondrial membrane (No1), encoded by TAZ1 [YPR140W].
- cardiolipin (1-16:1, 2-18:1, 3-16:1, 4-18:1) [mitochondrial membrane] + 1-acylglycerophosphocholine (16:1) [mitochondrial membrane] + 8.2305e-06 prot_Q06510 [cytoplasm] → monolysocardiolipin (1-16:1, 2-18:1, 4-18:1) [mitochondrial membrane] + phosphatidylcholine (1-16:1, 2-16:1) [mitochondrial membrane]. MLCL (1-16:1, 2-18:1, 4-18:1):PC (1-16:1, 2-16:1) acyltransferase, mitochondrial membrane (reversible) (No1), encoded by TAZ1 [YPR140W].
- monolysocardiolipin (1-16:1, 2-18:1, 4-18:1) [mitochondrial membrane] + phosphatidylcholine (1-18:0, 2-16:1) [mitochondrial membrane] + 8.2305e-06 prot_Q06510 [cytoplasm] → cardiolipin (1-16:1, 2-18:1, 3-16:1, 4-18:1) [mitochondrial membrane] + 1-acylglycerophosphocholine (18:0) [mitochondrial membrane]. MLCL (1-16:1, 2-18:1, 4-18:1):PC (1-18:0, 2-16:1) acyltransferase, mitochondrial membrane (No1), encoded by TAZ1 [YPR140W].
- cardiolipin (1-16:1, 2-18:1, 3-16:1, 4-18:1) [mitochondrial membrane] + 1-acylglycerophosphocholine (18:0) [mitochondrial membrane] + 8.2305e-06 prot_Q06510 [cytoplasm] → monolysocardiolipin (1-16:1, 2-18:1, 4-18:1) [mitochondrial membrane] + phosphatidylcholine (1-18:0, 2-16:1) [mitochondrial membrane]. MLCL (1-16:1, 2-18:1, 4-18:1):PC (1-18:0, 2-16:1) acyltransferase, mitochondrial membrane (reversible) (No1), encoded by TAZ1 [YPR140W].
- monolysocardiolipin (1-16:1, 2-18:1, 4-18:1) [mitochondrial membrane] + phosphatidylcholine (1-18:1, 2-16:1) [mitochondrial membrane] + 8.2305e-06 prot_Q06510 [cytoplasm] → cardiolipin (1-16:1, 2-18:1, 3-16:1, 4-18:1) [mitochondrial membrane] + 1-acylglycerophosphocholine (18:1) [mitochondrial membrane]. MLCL (1-16:1, 2-18:1, 4-18:1):PC (1-18:1, 2-16:1) acyltransferase, mitochondrial membrane (No1), encoded by TAZ1 [YPR140W].
- cardiolipin (1-16:1, 2-18:1, 3-16:1, 4-18:1) [mitochondrial membrane] + 1-acylglycerophosphocholine (18:1) [mitochondrial membrane] + 8.2305e-06 prot_Q06510 [cytoplasm] → monolysocardiolipin (1-16:1, 2-18:1, 4-18:1) [mitochondrial membrane] + phosphatidylcholine (1-18:1, 2-16:1) [mitochondrial membrane]. MLCL (1-16:1, 2-18:1, 4-18:1):PC (1-18:1, 2-16:1) acyltransferase, mitochondrial membrane (reversible) (No1), encoded by TAZ1 [YPR140W].
- monolysocardiolipin (1-16:1, 2-18:1, 4-18:1) [mitochondrial membrane] + phosphatidylcholine (1-16:0, 2-18:1) [mitochondrial membrane] + 8.2305e-06 prot_Q06510 [cytoplasm] → 1-acylglycerophosphocholine (16:0) [mitochondrial membrane] + cardiolipin (1-16:1, 2-18:1, 3-18:1, 4-18:1) [mitochondrial membrane]. MLCL (1-16:1, 2-18:1, 4-18:1):PC (1-16:0, 2-18:1) acyltransferase, mitochondrial membrane (No1), encoded by TAZ1 [YPR140W].
- 1-acylglycerophosphocholine (16:0) [mitochondrial membrane] + cardiolipin (1-18:1, 2-18:1, 3-16:0, 4-18:1) [mitochondrial membrane] + 8.2305e-06 prot_Q06510 [cytoplasm] → monolysocardiolipin (2-18:1, 3-16:0, 4-18:1) [mitochondrial membrane] + phosphatidylcholine (1-16:0, 2-18:1) [mitochondrial membrane]. MLCL (2-18:1, 3-16:0, 4-18:1):PC (1-16:0, 2-18:1) acyltransferase, mitochondrial membrane (reversible) (No1), encoded by TAZ1 [YPR140W].
- monolysocardiolipin (2-18:1, 3-16:0, 4-18:1) [mitochondrial membrane] + phosphatidylcholine (1-16:1, 2-16:1) [mitochondrial membrane] + 8.2305e-06 prot_Q06510 [cytoplasm] → cardiolipin (1-16:1, 2-18:1, 3-16:0, 4-18:1) [mitochondrial membrane] + 1-acylglycerophosphocholine (16:1) [mitochondrial membrane]. MLCL (2-18:1, 3-16:0, 4-18:1):PC (1-16:1, 2-16:1) acyltransferase, mitochondrial membrane (No1), encoded by TAZ1 [YPR140W].
- cardiolipin (1-16:1, 2-18:1, 3-16:0, 4-18:1) [mitochondrial membrane] + 1-acylglycerophosphocholine (16:1) [mitochondrial membrane] + 8.2305e-06 prot_Q06510 [cytoplasm] → monolysocardiolipin (2-18:1, 3-16:0, 4-18:1) [mitochondrial membrane] + phosphatidylcholine (1-16:1, 2-16:1) [mitochondrial membrane]. MLCL (2-18:1, 3-16:0, 4-18:1):PC (1-16:1, 2-16:1) acyltransferase, mitochondrial membrane (reversible) (No1), encoded by TAZ1 [YPR140W].
- monolysocardiolipin (2-18:1, 3-16:0, 4-18:1) [mitochondrial membrane] + phosphatidylcholine (1-18:0, 2-16:1) [mitochondrial membrane] + 8.2305e-06 prot_Q06510 [cytoplasm] → cardiolipin (1-16:1, 2-18:1, 3-16:0, 4-18:1) [mitochondrial membrane] + 1-acylglycerophosphocholine (18:0) [mitochondrial membrane]. MLCL (2-18:1, 3-16:0, 4-18:1):PC (1-18:0, 2-16:1) acyltransferase, mitochondrial membrane (No1), encoded by TAZ1 [YPR140W].
- cardiolipin (1-16:1, 2-18:1, 3-16:0, 4-18:1) [mitochondrial membrane] + 1-acylglycerophosphocholine (18:0) [mitochondrial membrane] + 8.2305e-06 prot_Q06510 [cytoplasm] → monolysocardiolipin (2-18:1, 3-16:0, 4-18:1) [mitochondrial membrane] + phosphatidylcholine (1-18:0, 2-16:1) [mitochondrial membrane]. MLCL (2-18:1, 3-16:0, 4-18:1):PC (1-18:0, 2-16:1) acyltransferase, mitochondrial membrane (reversible) (No1), encoded by TAZ1 [YPR140W].
- monolysocardiolipin (2-18:1, 3-16:0, 4-18:1) [mitochondrial membrane] + phosphatidylcholine (1-18:1, 2-16:1) [mitochondrial membrane] + 8.2305e-06 prot_Q06510 [cytoplasm] → cardiolipin (1-16:1, 2-18:1, 3-16:0, 4-18:1) [mitochondrial membrane] + 1-acylglycerophosphocholine (18:1) [mitochondrial membrane]. MLCL (2-18:1, 3-16:0, 4-18:1):PC (1-18:1, 2-16:1) acyltransferase, mitochondrial membrane (No1), encoded by TAZ1 [YPR140W].
- cardiolipin (1-16:1, 2-18:1, 3-16:0, 4-18:1) [mitochondrial membrane] + 1-acylglycerophosphocholine (18:1) [mitochondrial membrane] + 8.2305e-06 prot_Q06510 [cytoplasm] → monolysocardiolipin (2-18:1, 3-16:0, 4-18:1) [mitochondrial membrane] + phosphatidylcholine (1-18:1, 2-16:1) [mitochondrial membrane]. MLCL (2-18:1, 3-16:0, 4-18:1):PC (1-18:1, 2-16:1) acyltransferase, mitochondrial membrane (reversible) (No1), encoded by TAZ1 [YPR140W].
- monolysocardiolipin (2-18:1, 3-16:0, 4-18:1) [mitochondrial membrane] + phosphatidylcholine (1-16:1, 2-18:1) [mitochondrial membrane] + 8.2305e-06 prot_Q06510 [cytoplasm] → 1-acylglycerophosphocholine (16:1) [mitochondrial membrane] + cardiolipin (1-18:1, 2-18:1, 3-16:0, 4-18:1) [mitochondrial membrane]. MLCL (2-18:1, 3-16:0, 4-18:1):PC (1-16:1, 2-18:1) acyltransferase, mitochondrial membrane (No1), encoded by TAZ1 [YPR140W].
- 1-acylglycerophosphocholine (16:1) [mitochondrial membrane] + cardiolipin (1-18:1, 2-18:1, 3-16:0, 4-18:1) [mitochondrial membrane] + 8.2305e-06 prot_Q06510 [cytoplasm] → monolysocardiolipin (2-18:1, 3-16:0, 4-18:1) [mitochondrial membrane] + phosphatidylcholine (1-16:1, 2-18:1) [mitochondrial membrane]. MLCL (2-18:1, 3-16:0, 4-18:1):PC (1-16:1, 2-18:1) acyltransferase, mitochondrial membrane (reversible) (No1), encoded by TAZ1 [YPR140W].
- monolysocardiolipin (2-18:1, 3-16:0, 4-18:1) [mitochondrial membrane] + phosphatidylcholine (1-18:0, 2-18:1) [mitochondrial membrane] + 8.2305e-06 prot_Q06510 [cytoplasm] → 1-acylglycerophosphocholine (18:0) [mitochondrial membrane] + cardiolipin (1-18:1, 2-18:1, 3-16:0, 4-18:1) [mitochondrial membrane]. MLCL (2-18:1, 3-16:0, 4-18:1):PC (1-18:0, 2-18:1) acyltransferase, mitochondrial membrane (No1), encoded by TAZ1 [YPR140W].
- 1-acylglycerophosphocholine (18:0) [mitochondrial membrane] + cardiolipin (1-18:1, 2-18:1, 3-18:0, 4-16:1) [mitochondrial membrane] + 8.2305e-06 prot_Q06510 [cytoplasm] → monolysocardiolipin (2-18:1, 3-18:0, 4-16:1) [mitochondrial membrane] + phosphatidylcholine (1-18:0, 2-18:1) [mitochondrial membrane]. MLCL (2-18:1, 3-18:0, 4-16:1):PC (1-18:0, 2-18:1) acyltransferase, mitochondrial membrane (reversible) (No1), encoded by TAZ1 [YPR140W].
- monolysocardiolipin (2-18:1, 3-16:1, 4-18:1) [mitochondrial membrane] + phosphatidylcholine (1-18:0, 2-18:1) [mitochondrial membrane] + 8.2305e-06 prot_Q06510 [cytoplasm] → 1-acylglycerophosphocholine (18:0) [mitochondrial membrane] + cardiolipin (1-18:1, 2-18:1, 3-16:1, 4-18:1) [mitochondrial membrane]. MLCL (2-18:1, 3-16:1, 4-18:1):PC (1-18:0, 2-18:1) acyltransferase, mitochondrial membrane (No1), encoded by TAZ1 [YPR140W].
- 1-acylglycerophosphocholine (18:0) [mitochondrial membrane] + cardiolipin (1-18:1, 2-18:1, 3-18:1, 4-16:1) [mitochondrial membrane] + 8.2305e-06 prot_Q06510 [cytoplasm] → monolysocardiolipin (2-18:1, 3-18:1, 4-16:1) [mitochondrial membrane] + phosphatidylcholine (1-18:0, 2-18:1) [mitochondrial membrane]. MLCL (2-18:1, 3-18:1, 4-16:1):PC (1-18:0, 2-18:1) acyltransferase, mitochondrial membrane (reversible) (No1), encoded by TAZ1 [YPR140W].
- monolysocardiolipin (1-16:0, 2-16:1, 4-16:1) [mitochondrial membrane] + phosphatidylcholine (1-18:0, 2-18:1) [mitochondrial membrane] + 8.2305e-06 prot_Q06510 [cytoplasm] → cardiolipin (1-16:0, 2-16:1, 3-18:1, 4-16:1) [mitochondrial membrane] + 1-acylglycerophosphocholine (18:0) [mitochondrial membrane]. MLCL (1-16:0, 2-16:1, 4-16:1):PC (1-18:0, 2-18:1) acyltransferase, mitochondrial membrane (No1), encoded by TAZ1 [YPR140W].
- H2O [mitochondrial membrane] + cardiolipin (1-16:0, 2-16:1, 3-18:1, 4-16:1) [mitochondrial membrane] + 1.7253e-06 prot_P53264 [cytoplasm] → H+ [mitochondrial membrane] + palmitate [mitochondrial membrane] + monolysocardiolipin (2-16:1, 3-18:1, 4-16:1) [mitochondrial membrane]. CL (1-16:0, 2-16:1, 3-18:1, 4-16:1) phospholipase (1-position), mitochondrial membrane (No1), encoded by CLD1 [YGR110W].
- cardiolipin (1-16:0, 2-16:1, 3-18:1, 4-16:1) [mitochondrial membrane] + 1-acylglycerophosphocholine (16:0) [mitochondrial membrane] + 8.2305e-06 prot_Q06510 [cytoplasm] → monolysocardiolipin (1-16:0, 2-16:1, 4-16:1) [mitochondrial membrane] + phosphatidylcholine (1-16:0, 2-18:1) [mitochondrial membrane]. MLCL (1-16:0, 2-16:1, 4-16:1):PC (1-16:0, 2-18:1) acyltransferase, mitochondrial membrane (reversible) (No1), encoded by TAZ1 [YPR140W].
- monolysocardiolipin (1-16:0, 2-16:1, 4-16:1) [mitochondrial membrane] + phosphatidylcholine (1-16:0, 2-16:1) [mitochondrial membrane] + 8.2305e-06 prot_Q06510 [cytoplasm] → cardiolipin (1-16:0, 2-16:1, 3-16:1, 4-16:1) [mitochondrial membrane] + 1-acylglycerophosphocholine (16:0) [mitochondrial membrane]. MLCL (1-16:0, 2-16:1, 4-16:1):PC (1-16:0, 2-16:1) acyltransferase, mitochondrial membrane (No1), encoded by TAZ1 [YPR140W].
- H2O [mitochondrial membrane] + cardiolipin (1-16:0, 2-16:1, 3-16:1, 4-16:1) [mitochondrial membrane] + 1.7253e-06 prot_P53264 [cytoplasm] → H+ [mitochondrial membrane] + palmitate [mitochondrial membrane] + monolysocardiolipin (2-16:1, 3-16:1, 4-16:1) [mitochondrial membrane]. CL (1-16:0, 2-16:1, 3-16:1, 4-16:1) phospholipase (1-position), mitochondrial membrane (No1), encoded by CLD1 [YGR110W].
- cardiolipin (1-16:0, 2-16:1, 3-16:1, 4-16:1) [mitochondrial membrane] + 1-acylglycerophosphocholine (16:0) [mitochondrial membrane] + 8.2305e-06 prot_Q06510 [cytoplasm] → monolysocardiolipin (1-16:0, 2-16:1, 4-16:1) [mitochondrial membrane] + phosphatidylcholine (1-16:0, 2-16:1) [mitochondrial membrane]. MLCL (1-16:0, 2-16:1, 4-16:1):PC (1-16:0, 2-16:1) acyltransferase, mitochondrial membrane (reversible) (No1), encoded by TAZ1 [YPR140W].
- monolysocardiolipin (1-16:0, 2-16:1, 4-16:1) [mitochondrial membrane] + phosphatidylcholine (1-16:1, 2-16:1) [mitochondrial membrane] + 8.2305e-06 prot_Q06510 [cytoplasm] → cardiolipin (1-16:0, 2-16:1, 3-16:1, 4-16:1) [mitochondrial membrane] + 1-acylglycerophosphocholine (16:1) [mitochondrial membrane]. MLCL (1-16:0, 2-16:1, 4-16:1):PC (1-16:1, 2-16:1) acyltransferase, mitochondrial membrane (No1), encoded by TAZ1 [YPR140W].
- cardiolipin (1-16:0, 2-16:1, 3-16:1, 4-16:1) [mitochondrial membrane] + 1-acylglycerophosphocholine (16:1) [mitochondrial membrane] + 8.2305e-06 prot_Q06510 [cytoplasm] → monolysocardiolipin (1-16:0, 2-16:1, 4-16:1) [mitochondrial membrane] + phosphatidylcholine (1-16:1, 2-16:1) [mitochondrial membrane]. MLCL (1-16:0, 2-16:1, 4-16:1):PC (1-16:1, 2-16:1) acyltransferase, mitochondrial membrane (reversible) (No1), encoded by TAZ1 [YPR140W].
- monolysocardiolipin (1-16:0, 2-16:1, 4-16:1) [mitochondrial membrane] + phosphatidylcholine (1-18:0, 2-16:1) [mitochondrial membrane] + 8.2305e-06 prot_Q06510 [cytoplasm] → cardiolipin (1-16:0, 2-16:1, 3-16:1, 4-16:1) [mitochondrial membrane] + 1-acylglycerophosphocholine (18:0) [mitochondrial membrane]. MLCL (1-16:0, 2-16:1, 4-16:1):PC (1-18:0, 2-16:1) acyltransferase, mitochondrial membrane (No1), encoded by TAZ1 [YPR140W].
- cardiolipin (1-16:0, 2-16:1, 3-16:1, 4-16:1) [mitochondrial membrane] + 1-acylglycerophosphocholine (18:0) [mitochondrial membrane] + 8.2305e-06 prot_Q06510 [cytoplasm] → monolysocardiolipin (1-16:0, 2-16:1, 4-16:1) [mitochondrial membrane] + phosphatidylcholine (1-18:0, 2-16:1) [mitochondrial membrane]. MLCL (1-16:0, 2-16:1, 4-16:1):PC (1-18:0, 2-16:1) acyltransferase, mitochondrial membrane (reversible) (No1), encoded by TAZ1 [YPR140W].
- monolysocardiolipin (1-16:0, 2-16:1, 4-16:1) [mitochondrial membrane] + phosphatidylcholine (1-18:1, 2-16:1) [mitochondrial membrane] + 8.2305e-06 prot_Q06510 [cytoplasm] → cardiolipin (1-16:0, 2-16:1, 3-16:1, 4-16:1) [mitochondrial membrane] + 1-acylglycerophosphocholine (18:1) [mitochondrial membrane]. MLCL (1-16:0, 2-16:1, 4-16:1):PC (1-18:1, 2-16:1) acyltransferase, mitochondrial membrane (No1), encoded by TAZ1 [YPR140W].
- cardiolipin (1-16:0, 2-16:1, 3-16:1, 4-16:1) [mitochondrial membrane] + 1-acylglycerophosphocholine (18:1) [mitochondrial membrane] + 8.2305e-06 prot_Q06510 [cytoplasm] → monolysocardiolipin (1-16:0, 2-16:1, 4-16:1) [mitochondrial membrane] + phosphatidylcholine (1-18:1, 2-16:1) [mitochondrial membrane]. MLCL (1-16:0, 2-16:1, 4-16:1):PC (1-18:1, 2-16:1) acyltransferase, mitochondrial membrane (reversible) (No1), encoded by TAZ1 [YPR140W].
- monolysocardiolipin (1-16:0, 2-16:1, 4-16:1) [mitochondrial membrane] + phosphatidylcholine (1-16:0, 2-18:1) [mitochondrial membrane] + 8.2305e-06 prot_Q06510 [cytoplasm] → cardiolipin (1-16:0, 2-16:1, 3-18:1, 4-16:1) [mitochondrial membrane] + 1-acylglycerophosphocholine (16:0) [mitochondrial membrane]. MLCL (1-16:0, 2-16:1, 4-16:1):PC (1-16:0, 2-18:1) acyltransferase, mitochondrial membrane (No1), encoded by TAZ1 [YPR140W].
- cardiolipin (1-16:0, 2-16:1, 3-18:1, 4-16:1) [mitochondrial membrane] + 1-acylglycerophosphocholine (16:1) [mitochondrial membrane] + 8.2305e-06 prot_Q06510 [cytoplasm] → monolysocardiolipin (1-16:0, 2-16:1, 4-16:1) [mitochondrial membrane] + phosphatidylcholine (1-16:1, 2-18:1) [mitochondrial membrane]. MLCL (1-16:0, 2-16:1, 4-16:1):PC (1-16:1, 2-18:1) acyltransferase, mitochondrial membrane (reversible) (No1), encoded by TAZ1 [YPR140W].
- monolysocardiolipin (1-16:0, 2-16:1, 4-16:1) [mitochondrial membrane] + phosphatidylcholine (1-16:1, 2-18:1) [mitochondrial membrane] + 8.2305e-06 prot_Q06510 [cytoplasm] → cardiolipin (1-16:0, 2-16:1, 3-18:1, 4-16:1) [mitochondrial membrane] + 1-acylglycerophosphocholine (16:1) [mitochondrial membrane]. MLCL (1-16:0, 2-16:1, 4-16:1):PC (1-16:1, 2-18:1) acyltransferase, mitochondrial membrane (No1), encoded by TAZ1 [YPR140W].
- cardiolipin (1-16:0, 2-16:1, 3-18:1, 4-16:1) [mitochondrial membrane] + 1-acylglycerophosphocholine (18:0) [mitochondrial membrane] + 8.2305e-06 prot_Q06510 [cytoplasm] → monolysocardiolipin (1-16:0, 2-16:1, 4-16:1) [mitochondrial membrane] + phosphatidylcholine (1-18:0, 2-18:1) [mitochondrial membrane]. MLCL (1-16:0, 2-16:1, 4-16:1):PC (1-18:0, 2-18:1) acyltransferase, mitochondrial membrane (reversible) (No1), encoded by TAZ1 [YPR140W].
- monolysocardiolipin (1-16:0, 2-16:1, 4-16:1) [mitochondrial membrane] + phosphatidylcholine (1-18:1, 2-18:1) [mitochondrial membrane] + 8.2305e-06 prot_Q06510 [cytoplasm] → cardiolipin (1-16:0, 2-16:1, 3-18:1, 4-16:1) [mitochondrial membrane] + 1-acylglycerophosphocholine (18:1) [mitochondrial membrane]. MLCL (1-16:0, 2-16:1, 4-16:1):PC (1-18:1, 2-18:1) acyltransferase, mitochondrial membrane (No1), encoded by TAZ1 [YPR140W].
- cardiolipin (1-16:0, 2-16:1, 3-18:1, 4-16:1) [mitochondrial membrane] + 1-acylglycerophosphocholine (18:1) [mitochondrial membrane] + 8.2305e-06 prot_Q06510 [cytoplasm] → monolysocardiolipin (1-16:0, 2-16:1, 4-16:1) [mitochondrial membrane] + phosphatidylcholine (1-18:1, 2-18:1) [mitochondrial membrane]. MLCL (1-16:0, 2-16:1, 4-16:1):PC (1-18:1, 2-18:1) acyltransferase, mitochondrial membrane (reversible) (No1), encoded by TAZ1 [YPR140W].
- monolysocardiolipin (2-18:1, 3-16:0, 4-18:1) [mitochondrial membrane] + phosphatidylcholine (1-18:1, 2-18:1) [mitochondrial membrane] + 8.2305e-06 prot_Q06510 [cytoplasm] → 1-acylglycerophosphocholine (18:1) [mitochondrial membrane] + cardiolipin (1-18:1, 2-18:1, 3-16:0, 4-18:1) [mitochondrial membrane]. MLCL (2-18:1, 3-16:0, 4-18:1):PC (1-18:1, 2-18:1) acyltransferase, mitochondrial membrane (No1), encoded by TAZ1 [YPR140W].
- 1-acylglycerophosphocholine (18:1) [mitochondrial membrane] + cardiolipin (1-18:1, 2-18:1, 3-18:1, 4-16:1) [mitochondrial membrane] + 8.2305e-06 prot_Q06510 [cytoplasm] → monolysocardiolipin (2-18:1, 3-18:1, 4-16:1) [mitochondrial membrane] + phosphatidylcholine (1-18:1, 2-18:1) [mitochondrial membrane]. MLCL (2-18:1, 3-18:1, 4-16:1):PC (1-18:1, 2-18:1) acyltransferase, mitochondrial membrane (reversible) (No1), encoded by TAZ1 [YPR140W].
- monolysocardiolipin (2-18:1, 3-16:1, 4-18:1) [mitochondrial membrane] + phosphatidylcholine (1-18:1, 2-18:1) [mitochondrial membrane] + 8.2305e-06 prot_Q06510 [cytoplasm] → 1-acylglycerophosphocholine (18:1) [mitochondrial membrane] + cardiolipin (1-18:1, 2-18:1, 3-16:1, 4-18:1) [mitochondrial membrane]. MLCL (2-18:1, 3-16:1, 4-18:1):PC (1-18:1, 2-18:1) acyltransferase, mitochondrial membrane (No1), encoded by TAZ1 [YPR140W].
- 1-acylglycerophosphocholine (18:1) [mitochondrial membrane] + cardiolipin (1-18:1, 2-18:1, 3-16:0, 4-18:1) [mitochondrial membrane] + 8.2305e-06 prot_Q06510 [cytoplasm] → monolysocardiolipin (2-18:1, 3-16:0, 4-18:1) [mitochondrial membrane] + phosphatidylcholine (1-18:1, 2-18:1) [mitochondrial membrane]. MLCL (2-18:1, 3-16:0, 4-18:1):PC (1-18:1, 2-18:1) acyltransferase, mitochondrial membrane (reversible) (No1), encoded by TAZ1 [YPR140W].
- monolysocardiolipin (1-16:0, 2-16:1, 4-18:1) [mitochondrial membrane] + phosphatidylcholine (1-18:1, 2-18:1) [mitochondrial membrane] + 8.2305e-06 prot_Q06510 [cytoplasm] → 1-acylglycerophosphocholine (18:1) [mitochondrial membrane] + cardiolipin (1-16:0, 2-16:1, 3-18:1, 4-18:1) [mitochondrial membrane]. MLCL (1-16:0, 2-16:1, 4-18:1):PC (1-18:1, 2-18:1) acyltransferase, mitochondrial membrane (No1), encoded by TAZ1 [YPR140W].
- 1-acylglycerophosphocholine (18:1) [mitochondrial membrane] + cardiolipin (1-18:1, 2-18:1, 3-16:1, 4-18:1) [mitochondrial membrane] + 8.2305e-06 prot_Q06510 [cytoplasm] → monolysocardiolipin (2-18:1, 3-16:1, 4-18:1) [mitochondrial membrane] + phosphatidylcholine (1-18:1, 2-18:1) [mitochondrial membrane]. MLCL (2-18:1, 3-16:1, 4-18:1):PC (1-18:1, 2-18:1) acyltransferase, mitochondrial membrane (reversible) (No1), encoded by TAZ1 [YPR140W].
- monolysocardiolipin (2-18:1, 3-16:1, 4-18:1) [mitochondrial membrane] + phosphatidylcholine (1-16:0, 2-18:1) [mitochondrial membrane] + 8.2305e-06 prot_Q06510 [cytoplasm] → 1-acylglycerophosphocholine (16:0) [mitochondrial membrane] + cardiolipin (1-18:1, 2-18:1, 3-16:1, 4-18:1) [mitochondrial membrane]. MLCL (2-18:1, 3-16:1, 4-18:1):PC (1-16:0, 2-18:1) acyltransferase, mitochondrial membrane (No1), encoded by TAZ1 [YPR140W].
- 1-acylglycerophosphocholine (16:0) [mitochondrial membrane] + cardiolipin (1-18:1, 2-18:1, 3-16:1, 4-18:1) [mitochondrial membrane] + 8.2305e-06 prot_Q06510 [cytoplasm] → monolysocardiolipin (2-18:1, 3-16:1, 4-18:1) [mitochondrial membrane] + phosphatidylcholine (1-16:0, 2-18:1) [mitochondrial membrane]. MLCL (2-18:1, 3-16:1, 4-18:1):PC (1-16:0, 2-18:1) acyltransferase, mitochondrial membrane (reversible) (No1), encoded by TAZ1 [YPR140W].
- monolysocardiolipin (2-18:1, 3-16:1, 4-18:1) [mitochondrial membrane] + phosphatidylcholine (1-16:1, 2-18:1) [mitochondrial membrane] + 8.2305e-06 prot_Q06510 [cytoplasm] → 1-acylglycerophosphocholine (16:1) [mitochondrial membrane] + cardiolipin (1-18:1, 2-18:1, 3-16:1, 4-18:1) [mitochondrial membrane]. MLCL (2-18:1, 3-16:1, 4-18:1):PC (1-16:1, 2-18:1) acyltransferase, mitochondrial membrane (No1), encoded by TAZ1 [YPR140W].
- 1-acylglycerophosphocholine (16:1) [mitochondrial membrane] + cardiolipin (1-18:1, 2-18:1, 3-16:1, 4-18:1) [mitochondrial membrane] + 8.2305e-06 prot_Q06510 [cytoplasm] → monolysocardiolipin (2-18:1, 3-16:1, 4-18:1) [mitochondrial membrane] + phosphatidylcholine (1-16:1, 2-18:1) [mitochondrial membrane]. MLCL (2-18:1, 3-16:1, 4-18:1):PC (1-16:1, 2-18:1) acyltransferase, mitochondrial membrane (reversible) (No1), encoded by TAZ1 [YPR140W].
- monolysocardiolipin (1-16:0, 2-16:1, 4-18:1) [mitochondrial membrane] + phosphatidylcholine (1-16:1, 2-18:1) [mitochondrial membrane] + 8.2305e-06 prot_Q06510 [cytoplasm] → 1-acylglycerophosphocholine (16:1) [mitochondrial membrane] + cardiolipin (1-16:0, 2-16:1, 3-18:1, 4-18:1) [mitochondrial membrane]. MLCL (1-16:0, 2-16:1, 4-18:1):PC (1-16:1, 2-18:1) acyltransferase, mitochondrial membrane (No1), encoded by TAZ1 [YPR140W].
- cardiolipin (1-16:0, 2-16:1, 3-16:1, 4-18:1) [mitochondrial membrane] + 1-acylglycerophosphocholine (16:1) [mitochondrial membrane] + 8.2305e-06 prot_Q06510 [cytoplasm] → monolysocardiolipin (1-16:0, 2-16:1, 4-18:1) [mitochondrial membrane] + phosphatidylcholine (1-16:1, 2-16:1) [mitochondrial membrane]. MLCL (1-16:0, 2-16:1, 4-18:1):PC (1-16:1, 2-16:1) acyltransferase, mitochondrial membrane (reversible) (No1), encoded by TAZ1 [YPR140W].
- monolysocardiolipin (1-16:0, 2-16:1, 4-18:1) [mitochondrial membrane] + phosphatidylcholine (1-16:0, 2-16:1) [mitochondrial membrane] + 8.2305e-06 prot_Q06510 [cytoplasm] → cardiolipin (1-16:0, 2-16:1, 3-16:1, 4-18:1) [mitochondrial membrane] + 1-acylglycerophosphocholine (16:0) [mitochondrial membrane]. MLCL (1-16:0, 2-16:1, 4-18:1):PC (1-16:0, 2-16:1) acyltransferase, mitochondrial membrane (No1), encoded by TAZ1 [YPR140W].
- H2O [mitochondrial membrane] + cardiolipin (1-16:0, 2-16:1, 3-16:1, 4-18:1) [mitochondrial membrane] + 1.7253e-06 prot_P53264 [cytoplasm] → H+ [mitochondrial membrane] + palmitate [mitochondrial membrane] + monolysocardiolipin (2-16:1, 3-16:1, 4-18:1) [mitochondrial membrane]. CL (1-16:0, 2-16:1, 3-16:1, 4-18:1) phospholipase (1-position), mitochondrial membrane (No1), encoded by CLD1 [YGR110W].
- cardiolipin (1-16:0, 2-16:1, 3-16:1, 4-18:1) [mitochondrial membrane] + 1-acylglycerophosphocholine (16:0) [mitochondrial membrane] + 8.2305e-06 prot_Q06510 [cytoplasm] → monolysocardiolipin (1-16:0, 2-16:1, 4-18:1) [mitochondrial membrane] + phosphatidylcholine (1-16:0, 2-16:1) [mitochondrial membrane]. MLCL (1-16:0, 2-16:1, 4-18:1):PC (1-16:0, 2-16:1) acyltransferase, mitochondrial membrane (reversible) (No1), encoded by TAZ1 [YPR140W].
- monolysocardiolipin (1-16:0, 2-16:1, 4-18:1) [mitochondrial membrane] + phosphatidylcholine (1-16:1, 2-16:1) [mitochondrial membrane] + 8.2305e-06 prot_Q06510 [cytoplasm] → cardiolipin (1-16:0, 2-16:1, 3-16:1, 4-18:1) [mitochondrial membrane] + 1-acylglycerophosphocholine (16:1) [mitochondrial membrane]. MLCL (1-16:0, 2-16:1, 4-18:1):PC (1-16:1, 2-16:1) acyltransferase, mitochondrial membrane (No1), encoded by TAZ1 [YPR140W].
- cardiolipin (1-16:0, 2-16:1, 3-16:1, 4-18:1) [mitochondrial membrane] + 1-acylglycerophosphocholine (18:0) [mitochondrial membrane] + 8.2305e-06 prot_Q06510 [cytoplasm] → monolysocardiolipin (1-16:0, 2-16:1, 4-18:1) [mitochondrial membrane] + phosphatidylcholine (1-18:0, 2-16:1) [mitochondrial membrane]. MLCL (1-16:0, 2-16:1, 4-18:1):PC (1-18:0, 2-16:1) acyltransferase, mitochondrial membrane (reversible) (No1), encoded by TAZ1 [YPR140W].
- monolysocardiolipin (1-16:0, 2-16:1, 4-18:1) [mitochondrial membrane] + phosphatidylcholine (1-18:0, 2-16:1) [mitochondrial membrane] + 8.2305e-06 prot_Q06510 [cytoplasm] → cardiolipin (1-16:0, 2-16:1, 3-16:1, 4-18:1) [mitochondrial membrane] + 1-acylglycerophosphocholine (18:0) [mitochondrial membrane]. MLCL (1-16:0, 2-16:1, 4-18:1):PC (1-18:0, 2-16:1) acyltransferase, mitochondrial membrane (No1), encoded by TAZ1 [YPR140W].
- cardiolipin (1-16:0, 2-16:1, 3-16:1, 4-18:1) [mitochondrial membrane] + 1-acylglycerophosphocholine (18:1) [mitochondrial membrane] + 8.2305e-06 prot_Q06510 [cytoplasm] → monolysocardiolipin (1-16:0, 2-16:1, 4-18:1) [mitochondrial membrane] + phosphatidylcholine (1-18:1, 2-16:1) [mitochondrial membrane]. MLCL (1-16:0, 2-16:1, 4-18:1):PC (1-18:1, 2-16:1) acyltransferase, mitochondrial membrane (reversible) (No1), encoded by TAZ1 [YPR140W].
- monolysocardiolipin (1-16:0, 2-16:1, 4-18:1) [mitochondrial membrane] + phosphatidylcholine (1-18:1, 2-16:1) [mitochondrial membrane] + 8.2305e-06 prot_Q06510 [cytoplasm] → cardiolipin (1-16:0, 2-16:1, 3-16:1, 4-18:1) [mitochondrial membrane] + 1-acylglycerophosphocholine (18:1) [mitochondrial membrane]. MLCL (1-16:0, 2-16:1, 4-18:1):PC (1-18:1, 2-16:1) acyltransferase, mitochondrial membrane (No1), encoded by TAZ1 [YPR140W].
- 1-acylglycerophosphocholine (18:1) [mitochondrial membrane] + cardiolipin (1-16:0, 2-16:1, 3-18:1, 4-18:1) [mitochondrial membrane] + 8.2305e-06 prot_Q06510 [cytoplasm] → monolysocardiolipin (1-16:0, 2-16:1, 4-18:1) [mitochondrial membrane] + phosphatidylcholine (1-18:1, 2-18:1) [mitochondrial membrane]. MLCL (1-16:0, 2-16:1, 4-18:1):PC (1-18:1, 2-18:1) acyltransferase, mitochondrial membrane (reversible) (No1), encoded by TAZ1 [YPR140W].
- monolysocardiolipin (1-16:0, 2-16:1, 4-18:1) [mitochondrial membrane] + phosphatidylcholine (1-16:0, 2-18:1) [mitochondrial membrane] + 8.2305e-06 prot_Q06510 [cytoplasm] → 1-acylglycerophosphocholine (16:0) [mitochondrial membrane] + cardiolipin (1-16:0, 2-16:1, 3-18:1, 4-18:1) [mitochondrial membrane]. MLCL (1-16:0, 2-16:1, 4-18:1):PC (1-16:0, 2-18:1) acyltransferase, mitochondrial membrane (No1), encoded by TAZ1 [YPR140W].
- 1-acylglycerophosphocholine (16:0) [mitochondrial membrane] + cardiolipin (1-16:0, 2-16:1, 3-18:1, 4-18:1) [mitochondrial membrane] + 8.2305e-06 prot_Q06510 [cytoplasm] → monolysocardiolipin (1-16:0, 2-16:1, 4-18:1) [mitochondrial membrane] + phosphatidylcholine (1-16:0, 2-18:1) [mitochondrial membrane]. MLCL (1-16:0, 2-16:1, 4-18:1):PC (1-16:0, 2-18:1) acyltransferase, mitochondrial membrane (reversible) (No1), encoded by TAZ1 [YPR140W].
- monolysocardiolipin (1-16:0, 2-16:1, 4-18:1) [mitochondrial membrane] + phosphatidylcholine (1-18:0, 2-18:1) [mitochondrial membrane] + 8.2305e-06 prot_Q06510 [cytoplasm] → 1-acylglycerophosphocholine (18:0) [mitochondrial membrane] + cardiolipin (1-16:0, 2-16:1, 3-18:1, 4-18:1) [mitochondrial membrane]. MLCL (1-16:0, 2-16:1, 4-18:1):PC (1-18:0, 2-18:1) acyltransferase, mitochondrial membrane (No1), encoded by TAZ1 [YPR140W].
- 1-acylglycerophosphocholine (18:0) [mitochondrial membrane] + cardiolipin (1-18:1, 2-18:1, 3-16:0, 4-18:1) [mitochondrial membrane] + 8.2305e-06 prot_Q06510 [cytoplasm] → monolysocardiolipin (2-18:1, 3-16:0, 4-18:1) [mitochondrial membrane] + phosphatidylcholine (1-18:0, 2-18:1) [mitochondrial membrane]. MLCL (2-18:1, 3-16:0, 4-18:1):PC (1-18:0, 2-18:1) acyltransferase, mitochondrial membrane (reversible) (No1), encoded by TAZ1 [YPR140W].
- monolysocardiolipin (1-16:1, 2-16:1, 4-18:1) [mitochondrial membrane] + phosphatidylcholine (1-18:0, 2-18:1) [mitochondrial membrane] + 8.2305e-06 prot_Q06510 [cytoplasm] → 1-acylglycerophosphocholine (18:0) [mitochondrial membrane] + cardiolipin (1-16:1, 2-16:1, 3-18:1, 4-18:1) [mitochondrial membrane]. MLCL (1-16:1, 2-16:1, 4-18:1):PC (1-18:0, 2-18:1) acyltransferase, mitochondrial membrane (No1), encoded by TAZ1 [YPR140W].